Reactions with no subsystem in an organism or community that the file does not name (part 96 of 113)
Subsystem of modelKMX_galactosidase (edkerk/pcSecYeastSpecies), a genome-scale metabolic model of an organism or community that the file does not name. It holds 17129 reactions and 738 genes.

- 3553 ATP + 7106 H2O + 3553 GTP + 85 Val-tRNA(Val) + 158 Ile-tRNA(Ile) + 189 Leu-tRNA(Leu) + 35 Trp-tRNA(Trp) + 36 Met-tRNA(Met) + 31 Cys-tRNA(Cys) + 35 His-tRNA(His) + 77 Tyr-tRNA(Tyr) + 82 Ala-tRNA(Ala) + 79 Asn-tRNA(Asn) + 69 Gln-tRNA(Gln) + 86 Gly-tRNA(Gly) + 92 Lys-tRNA(Lys) + 138 Phe-tRNA(Phe) + 75 Pro-tRNA(Pro) + 151 Ser-tRNA(Ser) + 103 Thr-tRNA(Thr) + 74 Asp-tRNA(Asp) + 89 s_0428 + 92 s_0748 -> 7106 H+ + 3553 ADP + 7106 phosphate + 3553 GDP + 85 tRNA(Val), cytoplasmic + 158 tRNA(Ile), cytoplasmic + 189 tRNA(Leu), cytoplasmic + 35 tRNA(Trp), cytoplasmic + 36 tRNA(Met), cytoplasmic + 31 tRNA(Cys), cytoplasmic + 35 tRNA(His), cytoplasmic + 77 tRNA(Tyr), cytoplasmic + 82 tRNA(Ala), cytoplasmic + 79 tRNA(Asn), cytoplasmic + 69 tRNA(Gln), cytoplasmic + 86 tRNA(Gly), cytoplasmic + 92 tRNA(Lys), cytoplasmic + 138 tRNA(Phe), cytoplasmic + 75 tRNA(Pro), cytoplasmic + 151 tRNA(Ser), cytoplasmic + 103 tRNA(Thr), cytoplasmic + 74 tRNA(Asp), cytoplasmic + KLMA 80197 peptide + 89 s_1583 + 92 s_1591 in the cytoplasm. r_KLMA_80197_peptide_translation, no gene assigned.
- 1113 ATP + 2226 H2O + 1113 GTP + 19 Val-tRNA(Val) + 34 Ile-tRNA(Ile) + 49 Leu-tRNA(Leu) + 12 Trp-tRNA(Trp) + 15 Met-tRNA(Met) + 3 Cys-tRNA(Cys) + 13 His-tRNA(His) + 28 Tyr-tRNA(Tyr) + 32 Ala-tRNA(Ala) + 22 Asn-tRNA(Asn) + 15 Gln-tRNA(Gln) + 48 Gly-tRNA(Gly) + 41 Lys-tRNA(Lys) + 29 Phe-tRNA(Phe) + 35 Pro-tRNA(Pro) + 25 Ser-tRNA(Ser) + 36 Thr-tRNA(Thr) + 39 Asp-tRNA(Asp) + 19 s_0428 + 42 s_0748 -> 2226 H+ + 1113 ADP + 2226 phosphate + 1113 GDP + 19 tRNA(Val), cytoplasmic + 34 tRNA(Ile), cytoplasmic + 49 tRNA(Leu), cytoplasmic + 12 tRNA(Trp), cytoplasmic + 15 tRNA(Met), cytoplasmic + 3 tRNA(Cys), cytoplasmic + 13 tRNA(His), cytoplasmic + 28 tRNA(Tyr), cytoplasmic + 32 tRNA(Ala), cytoplasmic + 22 tRNA(Asn), cytoplasmic + 15 tRNA(Gln), cytoplasmic + 48 tRNA(Gly), cytoplasmic + 41 tRNA(Lys), cytoplasmic + 29 tRNA(Phe), cytoplasmic + 35 tRNA(Pro), cytoplasmic + 25 tRNA(Ser), cytoplasmic + 36 tRNA(Thr), cytoplasmic + 39 tRNA(Asp), cytoplasmic + KLMA 80200 peptide + 19 s_1583 + 42 s_1591 in the cytoplasm. r_KLMA_80200_peptide_translation, no gene assigned.
- 693 ATP + 1386 H2O + 693 GTP + 32 Val-tRNA(Val) + 24 Ile-tRNA(Ile) + 36 Leu-tRNA(Leu) + 5 Trp-tRNA(Trp) + 7 Met-tRNA(Met) + 6 Cys-tRNA(Cys) + 3 His-tRNA(His) + 11 Tyr-tRNA(Tyr) + 22 Ala-tRNA(Ala) + 18 Asn-tRNA(Asn) + 10 Gln-tRNA(Gln) + 24 Gly-tRNA(Gly) + 26 Lys-tRNA(Lys) + 31 Phe-tRNA(Phe) + 10 Pro-tRNA(Pro) + 33 Ser-tRNA(Ser) + 18 Thr-tRNA(Thr) + 9 Asp-tRNA(Asp) + 7 s_0428 + 14 s_0748 -> 1386 H+ + 693 ADP + 1386 phosphate + 693 GDP + 32 tRNA(Val), cytoplasmic + 24 tRNA(Ile), cytoplasmic + 36 tRNA(Leu), cytoplasmic + 5 tRNA(Trp), cytoplasmic + 7 tRNA(Met), cytoplasmic + 6 tRNA(Cys), cytoplasmic + 3 tRNA(His), cytoplasmic + 11 tRNA(Tyr), cytoplasmic + 22 tRNA(Ala), cytoplasmic + 18 tRNA(Asn), cytoplasmic + 10 tRNA(Gln), cytoplasmic + 24 tRNA(Gly), cytoplasmic + 26 tRNA(Lys), cytoplasmic + 31 tRNA(Phe), cytoplasmic + 10 tRNA(Pro), cytoplasmic + 33 tRNA(Ser), cytoplasmic + 18 tRNA(Thr), cytoplasmic + 9 tRNA(Asp), cytoplasmic + KLMA 80204 peptide + 7 s_1583 + 14 s_1591 in the cytoplasm. r_KLMA_80204_peptide_translation, no gene assigned.
- 1113 ATP + 2226 H2O + 1113 GTP + 19 Val-tRNA(Val) + 34 Ile-tRNA(Ile) + 49 Leu-tRNA(Leu) + 12 Trp-tRNA(Trp) + 15 Met-tRNA(Met) + 3 Cys-tRNA(Cys) + 13 His-tRNA(His) + 28 Tyr-tRNA(Tyr) + 32 Ala-tRNA(Ala) + 22 Asn-tRNA(Asn) + 15 Gln-tRNA(Gln) + 48 Gly-tRNA(Gly) + 41 Lys-tRNA(Lys) + 29 Phe-tRNA(Phe) + 35 Pro-tRNA(Pro) + 25 Ser-tRNA(Ser) + 36 Thr-tRNA(Thr) + 39 Asp-tRNA(Asp) + 19 s_0428 + 42 s_0748 -> 2226 H+ + 1113 ADP + 2226 phosphate + 1113 GDP + 19 tRNA(Val), cytoplasmic + 34 tRNA(Ile), cytoplasmic + 49 tRNA(Leu), cytoplasmic + 12 tRNA(Trp), cytoplasmic + 15 tRNA(Met), cytoplasmic + 3 tRNA(Cys), cytoplasmic + 13 tRNA(His), cytoplasmic + 28 tRNA(Tyr), cytoplasmic + 32 tRNA(Ala), cytoplasmic + 22 tRNA(Asn), cytoplasmic + 15 tRNA(Gln), cytoplasmic + 48 tRNA(Gly), cytoplasmic + 41 tRNA(Lys), cytoplasmic + 29 tRNA(Phe), cytoplasmic + 35 tRNA(Pro), cytoplasmic + 25 tRNA(Ser), cytoplasmic + 36 tRNA(Thr), cytoplasmic + 39 tRNA(Asp), cytoplasmic + KLMA 80208 peptide + 19 s_1583 + 42 s_1591 in the cytoplasm. r_KLMA_80208_peptide_translation, no gene assigned.
- 547 ATP + 1094 H2O + 547 GTP + 29 Val-tRNA(Val) + 16 Ile-tRNA(Ile) + 25 Leu-tRNA(Leu) + Trp-tRNA(Trp) + 4 Met-tRNA(Met) + 5 Cys-tRNA(Cys) + 7 His-tRNA(His) + 7 Tyr-tRNA(Tyr) + 20 Ala-tRNA(Ala) + 9 Asn-tRNA(Asn) + 11 Gln-tRNA(Gln) + 20 Gly-tRNA(Gly) + 19 Lys-tRNA(Lys) + 12 Phe-tRNA(Phe) + 13 Pro-tRNA(Pro) + 21 Ser-tRNA(Ser) + 9 Thr-tRNA(Thr) + 18 Asp-tRNA(Asp) + 13 s_0428 + 14 s_0748 -> 1094 H+ + 547 ADP + 1094 phosphate + 547 GDP + 29 tRNA(Val), cytoplasmic + 16 tRNA(Ile), cytoplasmic + 25 tRNA(Leu), cytoplasmic + tRNA(Trp), cytoplasmic + 4 tRNA(Met), cytoplasmic + 5 tRNA(Cys), cytoplasmic + 7 tRNA(His), cytoplasmic + 7 tRNA(Tyr), cytoplasmic + 20 tRNA(Ala), cytoplasmic + 9 tRNA(Asn), cytoplasmic + 11 tRNA(Gln), cytoplasmic + 20 tRNA(Gly), cytoplasmic + 19 tRNA(Lys), cytoplasmic + 12 tRNA(Phe), cytoplasmic + 13 tRNA(Pro), cytoplasmic + 21 tRNA(Ser), cytoplasmic + 9 tRNA(Thr), cytoplasmic + 18 tRNA(Asp), cytoplasmic + KLMA 80221 peptide + 13 s_1583 + 14 s_1591 in the cytoplasm. r_KLMA_80221_peptide_translation, no gene assigned.
- 1113 ATP + 2226 H2O + 1113 GTP + 19 Val-tRNA(Val) + 34 Ile-tRNA(Ile) + 49 Leu-tRNA(Leu) + 12 Trp-tRNA(Trp) + 15 Met-tRNA(Met) + 3 Cys-tRNA(Cys) + 13 His-tRNA(His) + 28 Tyr-tRNA(Tyr) + 32 Ala-tRNA(Ala) + 22 Asn-tRNA(Asn) + 15 Gln-tRNA(Gln) + 48 Gly-tRNA(Gly) + 41 Lys-tRNA(Lys) + 29 Phe-tRNA(Phe) + 35 Pro-tRNA(Pro) + 25 Ser-tRNA(Ser) + 36 Thr-tRNA(Thr) + 39 Asp-tRNA(Asp) + 19 s_0428 + 42 s_0748 -> 2226 H+ + 1113 ADP + 2226 phosphate + 1113 GDP + 19 tRNA(Val), cytoplasmic + 34 tRNA(Ile), cytoplasmic + 49 tRNA(Leu), cytoplasmic + 12 tRNA(Trp), cytoplasmic + 15 tRNA(Met), cytoplasmic + 3 tRNA(Cys), cytoplasmic + 13 tRNA(His), cytoplasmic + 28 tRNA(Tyr), cytoplasmic + 32 tRNA(Ala), cytoplasmic + 22 tRNA(Asn), cytoplasmic + 15 tRNA(Gln), cytoplasmic + 48 tRNA(Gly), cytoplasmic + 41 tRNA(Lys), cytoplasmic + 29 tRNA(Phe), cytoplasmic + 35 tRNA(Pro), cytoplasmic + 25 tRNA(Ser), cytoplasmic + 36 tRNA(Thr), cytoplasmic + 39 tRNA(Asp), cytoplasmic + KLMA 80225 peptide + 19 s_1583 + 42 s_1591 in the cytoplasm. r_KLMA_80225_peptide_translation, no gene assigned.
- 251 ATP + 502 H2O + 251 GTP + 13 Val-tRNA(Val) + 8 Ile-tRNA(Ile) + 20 Leu-tRNA(Leu) + 2 Met-tRNA(Met) + Cys-tRNA(Cys) + 2 His-tRNA(His) + 2 Tyr-tRNA(Tyr) + 8 Ala-tRNA(Ala) + 8 Asn-tRNA(Asn) + 7 Gln-tRNA(Gln) + 6 Gly-tRNA(Gly) + 7 Lys-tRNA(Lys) + 15 Phe-tRNA(Phe) + 3 Pro-tRNA(Pro) + 12 Ser-tRNA(Ser) + 4 Thr-tRNA(Thr) + 2 Asp-tRNA(Asp) + 3 s_0428 + 2 s_0748 -> 502 H+ + 251 ADP + 502 phosphate + 251 GDP + 13 tRNA(Val), cytoplasmic + 8 tRNA(Ile), cytoplasmic + 20 tRNA(Leu), cytoplasmic + 2 tRNA(Met), cytoplasmic + tRNA(Cys), cytoplasmic + 2 tRNA(His), cytoplasmic + 2 tRNA(Tyr), cytoplasmic + 8 tRNA(Ala), cytoplasmic + 8 tRNA(Asn), cytoplasmic + 7 tRNA(Gln), cytoplasmic + 6 tRNA(Gly), cytoplasmic + 7 tRNA(Lys), cytoplasmic + 15 tRNA(Phe), cytoplasmic + 3 tRNA(Pro), cytoplasmic + 12 tRNA(Ser), cytoplasmic + 4 tRNA(Thr), cytoplasmic + 2 tRNA(Asp), cytoplasmic + KLMA 80229 peptide + 3 s_1583 + 2 s_1591 in the cytoplasm. r_KLMA_80229_peptide_translation, no gene assigned.
- 1451 ATP + 2902 H2O + 1451 GTP + 45 Val-tRNA(Val) + 57 Ile-tRNA(Ile) + 77 Leu-tRNA(Leu) + 5 Trp-tRNA(Trp) + 21 Met-tRNA(Met) + 5 Cys-tRNA(Cys) + 10 His-tRNA(His) + 27 Tyr-tRNA(Tyr) + 40 Ala-tRNA(Ala) + 41 Asn-tRNA(Asn) + 17 Gln-tRNA(Gln) + 48 Gly-tRNA(Gly) + 45 Lys-tRNA(Lys) + 57 Phe-tRNA(Phe) + 36 Pro-tRNA(Pro) + 75 Ser-tRNA(Ser) + 37 Thr-tRNA(Thr) + 31 Asp-tRNA(Asp) + 25 s_0428 + 26 s_0748 -> 2902 H+ + 1451 ADP + 2902 phosphate + 1451 GDP + 45 tRNA(Val), cytoplasmic + 57 tRNA(Ile), cytoplasmic + 77 tRNA(Leu), cytoplasmic + 5 tRNA(Trp), cytoplasmic + 21 tRNA(Met), cytoplasmic + 5 tRNA(Cys), cytoplasmic + 10 tRNA(His), cytoplasmic + 27 tRNA(Tyr), cytoplasmic + 40 tRNA(Ala), cytoplasmic + 41 tRNA(Asn), cytoplasmic + 17 tRNA(Gln), cytoplasmic + 48 tRNA(Gly), cytoplasmic + 45 tRNA(Lys), cytoplasmic + 57 tRNA(Phe), cytoplasmic + 36 tRNA(Pro), cytoplasmic + 75 tRNA(Ser), cytoplasmic + 37 tRNA(Thr), cytoplasmic + 31 tRNA(Asp), cytoplasmic + KLMA 80233 peptide + 25 s_1583 + 26 s_1591 in the cytoplasm. r_KLMA_80233_peptide_translation, no gene assigned.
- 525 ATP + 1050 H2O + 525 GTP + 15 Val-tRNA(Val) + 24 Ile-tRNA(Ile) + 23 Leu-tRNA(Leu) + 5 Met-tRNA(Met) + Cys-tRNA(Cys) + 9 His-tRNA(His) + 5 Tyr-tRNA(Tyr) + 14 Ala-tRNA(Ala) + 18 Asn-tRNA(Asn) + 25 Gln-tRNA(Gln) + 7 Gly-tRNA(Gly) + 16 Lys-tRNA(Lys) + 5 Phe-tRNA(Phe) + 5 Pro-tRNA(Pro) + 19 Ser-tRNA(Ser) + 17 Thr-tRNA(Thr) + 14 Asp-tRNA(Asp) + 13 s_0428 + 27 s_0748 -> 1050 H+ + 525 ADP + 1050 phosphate + 525 GDP + 15 tRNA(Val), cytoplasmic + 24 tRNA(Ile), cytoplasmic + 23 tRNA(Leu), cytoplasmic + 5 tRNA(Met), cytoplasmic + tRNA(Cys), cytoplasmic + 9 tRNA(His), cytoplasmic + 5 tRNA(Tyr), cytoplasmic + 14 tRNA(Ala), cytoplasmic + 18 tRNA(Asn), cytoplasmic + 25 tRNA(Gln), cytoplasmic + 7 tRNA(Gly), cytoplasmic + 16 tRNA(Lys), cytoplasmic + 5 tRNA(Phe), cytoplasmic + 5 tRNA(Pro), cytoplasmic + 19 tRNA(Ser), cytoplasmic + 17 tRNA(Thr), cytoplasmic + 14 tRNA(Asp), cytoplasmic + KLMA 80235 peptide + 13 s_1583 + 27 s_1591 in the cytoplasm. r_KLMA_80235_peptide_translation, no gene assigned.
- 577 ATP + 1154 H2O + 577 GTP + 17 Val-tRNA(Val) + 10 Ile-tRNA(Ile) + 18 Leu-tRNA(Leu) + 7 Trp-tRNA(Trp) + 7 Met-tRNA(Met) + 5 Cys-tRNA(Cys) + 7 His-tRNA(His) + 9 Tyr-tRNA(Tyr) + 15 Ala-tRNA(Ala) + 15 Asn-tRNA(Asn) + 11 Gln-tRNA(Gln) + 20 Gly-tRNA(Gly) + 21 Lys-tRNA(Lys) + 14 Phe-tRNA(Phe) + 24 Pro-tRNA(Pro) + 21 Ser-tRNA(Ser) + 14 Thr-tRNA(Thr) + 25 Asp-tRNA(Asp) + 11 s_0428 + 17 s_0748 -> 1154 H+ + 577 ADP + 1154 phosphate + 577 GDP + 17 tRNA(Val), cytoplasmic + 10 tRNA(Ile), cytoplasmic + 18 tRNA(Leu), cytoplasmic + 7 tRNA(Trp), cytoplasmic + 7 tRNA(Met), cytoplasmic + 5 tRNA(Cys), cytoplasmic + 7 tRNA(His), cytoplasmic + 9 tRNA(Tyr), cytoplasmic + 15 tRNA(Ala), cytoplasmic + 15 tRNA(Asn), cytoplasmic + 11 tRNA(Gln), cytoplasmic + 20 tRNA(Gly), cytoplasmic + 21 tRNA(Lys), cytoplasmic + 14 tRNA(Phe), cytoplasmic + 24 tRNA(Pro), cytoplasmic + 21 tRNA(Ser), cytoplasmic + 14 tRNA(Thr), cytoplasmic + 25 tRNA(Asp), cytoplasmic + KLMA 80238 peptide + 11 s_1583 + 17 s_1591 in the cytoplasm. r_KLMA_80238_peptide_translation, no gene assigned.
- 1147 ATP + 2294 H2O + 1147 GTP + 40 Val-tRNA(Val) + 49 Ile-tRNA(Ile) + 53 Leu-tRNA(Leu) + 7 Trp-tRNA(Trp) + 19 Met-tRNA(Met) + 9 Cys-tRNA(Cys) + 9 His-tRNA(His) + 17 Tyr-tRNA(Tyr) + 45 Ala-tRNA(Ala) + 21 Asn-tRNA(Asn) + 19 Gln-tRNA(Gln) + 47 Gly-tRNA(Gly) + 27 Lys-tRNA(Lys) + 38 Phe-tRNA(Phe) + 20 Pro-tRNA(Pro) + 49 Ser-tRNA(Ser) + 40 Thr-tRNA(Thr) + 23 Asp-tRNA(Asp) + 18 s_0428 + 23 s_0748 -> 2294 H+ + 1147 ADP + 2294 phosphate + 1147 GDP + 40 tRNA(Val), cytoplasmic + 49 tRNA(Ile), cytoplasmic + 53 tRNA(Leu), cytoplasmic + 7 tRNA(Trp), cytoplasmic + 19 tRNA(Met), cytoplasmic + 9 tRNA(Cys), cytoplasmic + 9 tRNA(His), cytoplasmic + 17 tRNA(Tyr), cytoplasmic + 45 tRNA(Ala), cytoplasmic + 21 tRNA(Asn), cytoplasmic + 19 tRNA(Gln), cytoplasmic + 47 tRNA(Gly), cytoplasmic + 27 tRNA(Lys), cytoplasmic + 38 tRNA(Phe), cytoplasmic + 20 tRNA(Pro), cytoplasmic + 49 tRNA(Ser), cytoplasmic + 40 tRNA(Thr), cytoplasmic + 23 tRNA(Asp), cytoplasmic + KLMA 80273 peptide + 18 s_1583 + 23 s_1591 in the cytoplasm. r_KLMA_80273_peptide_translation, no gene assigned.
- 875 ATP + 1750 H2O + 875 GTP + 19 Val-tRNA(Val) + 31 Ile-tRNA(Ile) + 69 Leu-tRNA(Leu) + 11 Trp-tRNA(Trp) + 11 Met-tRNA(Met) + 10 Cys-tRNA(Cys) + 9 His-tRNA(His) + 29 Tyr-tRNA(Tyr) + 18 Ala-tRNA(Ala) + 19 Asn-tRNA(Asn) + 11 Gln-tRNA(Gln) + 31 Gly-tRNA(Gly) + 20 Lys-tRNA(Lys) + 24 Phe-tRNA(Phe) + 20 Pro-tRNA(Pro) + 30 Ser-tRNA(Ser) + 25 Thr-tRNA(Thr) + 16 Asp-tRNA(Asp) + 15 s_0428 + 19 s_0748 -> 1750 H+ + 875 ADP + 1750 phosphate + 875 GDP + 19 tRNA(Val), cytoplasmic + 31 tRNA(Ile), cytoplasmic + 69 tRNA(Leu), cytoplasmic + 11 tRNA(Trp), cytoplasmic + 11 tRNA(Met), cytoplasmic + 10 tRNA(Cys), cytoplasmic + 9 tRNA(His), cytoplasmic + 29 tRNA(Tyr), cytoplasmic + 18 tRNA(Ala), cytoplasmic + 19 tRNA(Asn), cytoplasmic + 11 tRNA(Gln), cytoplasmic + 31 tRNA(Gly), cytoplasmic + 20 tRNA(Lys), cytoplasmic + 24 tRNA(Phe), cytoplasmic + 20 tRNA(Pro), cytoplasmic + 30 tRNA(Ser), cytoplasmic + 25 tRNA(Thr), cytoplasmic + 16 tRNA(Asp), cytoplasmic + KLMA 80276 peptide + 15 s_1583 + 19 s_1591 in the cytoplasm. r_KLMA_80276_peptide_translation, no gene assigned.
- 1033 ATP + 2066 H2O + 1033 GTP + 45 Val-tRNA(Val) + 34 Ile-tRNA(Ile) + 53 Leu-tRNA(Leu) + 14 Trp-tRNA(Trp) + 12 Met-tRNA(Met) + 7 Cys-tRNA(Cys) + 11 His-tRNA(His) + 23 Tyr-tRNA(Tyr) + 30 Ala-tRNA(Ala) + 12 Asn-tRNA(Asn) + 20 Gln-tRNA(Gln) + 29 Gly-tRNA(Gly) + 45 Lys-tRNA(Lys) + 25 Phe-tRNA(Phe) + 24 Pro-tRNA(Pro) + 36 Ser-tRNA(Ser) + 22 Thr-tRNA(Thr) + 26 Asp-tRNA(Asp) + 22 s_0428 + 26 s_0748 -> 2066 H+ + 1033 ADP + 2066 phosphate + 1033 GDP + 45 tRNA(Val), cytoplasmic + 34 tRNA(Ile), cytoplasmic + 53 tRNA(Leu), cytoplasmic + 14 tRNA(Trp), cytoplasmic + 12 tRNA(Met), cytoplasmic + 7 tRNA(Cys), cytoplasmic + 11 tRNA(His), cytoplasmic + 23 tRNA(Tyr), cytoplasmic + 30 tRNA(Ala), cytoplasmic + 12 tRNA(Asn), cytoplasmic + 20 tRNA(Gln), cytoplasmic + 29 tRNA(Gly), cytoplasmic + 45 tRNA(Lys), cytoplasmic + 25 tRNA(Phe), cytoplasmic + 24 tRNA(Pro), cytoplasmic + 36 tRNA(Ser), cytoplasmic + 22 tRNA(Thr), cytoplasmic + 26 tRNA(Asp), cytoplasmic + KLMA 80292 peptide + 22 s_1583 + 26 s_1591 in the cytoplasm. r_KLMA_80292_peptide_translation, no gene assigned.
- 589 ATP + 1178 H2O + 589 GTP + 26 Val-tRNA(Val) + 19 Ile-tRNA(Ile) + 23 Leu-tRNA(Leu) + 5 Trp-tRNA(Trp) + 8 Met-tRNA(Met) + 3 Cys-tRNA(Cys) + 10 His-tRNA(His) + 12 Tyr-tRNA(Tyr) + 15 Ala-tRNA(Ala) + 7 Asn-tRNA(Asn) + 10 Gln-tRNA(Gln) + 15 Gly-tRNA(Gly) + 21 Lys-tRNA(Lys) + 12 Phe-tRNA(Phe) + 15 Pro-tRNA(Pro) + 23 Ser-tRNA(Ser) + 17 Thr-tRNA(Thr) + 20 Asp-tRNA(Asp) + 9 s_0428 + 24 s_0748 -> 1178 H+ + 589 ADP + 1178 phosphate + 589 GDP + 26 tRNA(Val), cytoplasmic + 19 tRNA(Ile), cytoplasmic + 23 tRNA(Leu), cytoplasmic + 5 tRNA(Trp), cytoplasmic + 8 tRNA(Met), cytoplasmic + 3 tRNA(Cys), cytoplasmic + 10 tRNA(His), cytoplasmic + 12 tRNA(Tyr), cytoplasmic + 15 tRNA(Ala), cytoplasmic + 7 tRNA(Asn), cytoplasmic + 10 tRNA(Gln), cytoplasmic + 15 tRNA(Gly), cytoplasmic + 21 tRNA(Lys), cytoplasmic + 12 tRNA(Phe), cytoplasmic + 15 tRNA(Pro), cytoplasmic + 23 tRNA(Ser), cytoplasmic + 17 tRNA(Thr), cytoplasmic + 20 tRNA(Asp), cytoplasmic + KLMA 80294 peptide + 9 s_1583 + 24 s_1591 in the cytoplasm. r_KLMA_80294_peptide_translation, no gene assigned.
- 451 ATP + 902 H2O + 451 GTP + 15 Val-tRNA(Val) + 14 Ile-tRNA(Ile) + 25 Leu-tRNA(Leu) + 2 Trp-tRNA(Trp) + 8 Met-tRNA(Met) + 3 Cys-tRNA(Cys) + His-tRNA(His) + 4 Tyr-tRNA(Tyr) + 12 Ala-tRNA(Ala) + 11 Asn-tRNA(Asn) + 7 Gln-tRNA(Gln) + 15 Gly-tRNA(Gly) + 15 Lys-tRNA(Lys) + 8 Phe-tRNA(Phe) + 12 Pro-tRNA(Pro) + 12 Ser-tRNA(Ser) + 14 Thr-tRNA(Thr) + 13 Asp-tRNA(Asp) + 13 s_0428 + 21 s_0748 -> 902 H+ + 451 ADP + 902 phosphate + 451 GDP + 15 tRNA(Val), cytoplasmic + 14 tRNA(Ile), cytoplasmic + 25 tRNA(Leu), cytoplasmic + 2 tRNA(Trp), cytoplasmic + 8 tRNA(Met), cytoplasmic + 3 tRNA(Cys), cytoplasmic + tRNA(His), cytoplasmic + 4 tRNA(Tyr), cytoplasmic + 12 tRNA(Ala), cytoplasmic + 11 tRNA(Asn), cytoplasmic + 7 tRNA(Gln), cytoplasmic + 15 tRNA(Gly), cytoplasmic + 15 tRNA(Lys), cytoplasmic + 8 tRNA(Phe), cytoplasmic + 12 tRNA(Pro), cytoplasmic + 12 tRNA(Ser), cytoplasmic + 14 tRNA(Thr), cytoplasmic + 13 tRNA(Asp), cytoplasmic + KLMA 80296 peptide + 13 s_1583 + 21 s_1591 in the cytoplasm. r_KLMA_80296_peptide_translation, no gene assigned.
- 2775 ATP + 5550 H2O + 2775 GTP + 108 Val-tRNA(Val) + 85 Ile-tRNA(Ile) + 142 Leu-tRNA(Leu) + 16 Trp-tRNA(Trp) + 18 Met-tRNA(Met) + 12 Cys-tRNA(Cys) + 24 His-tRNA(His) + 45 Tyr-tRNA(Tyr) + 93 Ala-tRNA(Ala) + 61 Asn-tRNA(Asn) + 47 Gln-tRNA(Gln) + 95 Gly-tRNA(Gly) + 85 Lys-tRNA(Lys) + 58 Phe-tRNA(Phe) + 70 Pro-tRNA(Pro) + 110 Ser-tRNA(Ser) + 87 Thr-tRNA(Thr) + 90 Asp-tRNA(Asp) + 61 s_0428 + 80 s_0748 -> 5550 H+ + 2775 ADP + 5550 phosphate + 2775 GDP + 108 tRNA(Val), cytoplasmic + 85 tRNA(Ile), cytoplasmic + 142 tRNA(Leu), cytoplasmic + 16 tRNA(Trp), cytoplasmic + 18 tRNA(Met), cytoplasmic + 12 tRNA(Cys), cytoplasmic + 24 tRNA(His), cytoplasmic + 45 tRNA(Tyr), cytoplasmic + 93 tRNA(Ala), cytoplasmic + 61 tRNA(Asn), cytoplasmic + 47 tRNA(Gln), cytoplasmic + 95 tRNA(Gly), cytoplasmic + 85 tRNA(Lys), cytoplasmic + 58 tRNA(Phe), cytoplasmic + 70 tRNA(Pro), cytoplasmic + 110 tRNA(Ser), cytoplasmic + 87 tRNA(Thr), cytoplasmic + 90 tRNA(Asp), cytoplasmic + KLMA 80299 peptide + 61 s_1583 + 80 s_1591 in the cytoplasm. r_KLMA_80299_peptide_translation, no gene assigned.
- 319 ATP + 638 H2O + 319 GTP + 11 Val-tRNA(Val) + 6 Ile-tRNA(Ile) + 9 Leu-tRNA(Leu) + Trp-tRNA(Trp) + 4 Met-tRNA(Met) + 4 Cys-tRNA(Cys) + 5 His-tRNA(His) + 6 Tyr-tRNA(Tyr) + 8 Ala-tRNA(Ala) + 7 Asn-tRNA(Asn) + 8 Gln-tRNA(Gln) + 11 Gly-tRNA(Gly) + 15 Lys-tRNA(Lys) + 12 Phe-tRNA(Phe) + 6 Pro-tRNA(Pro) + 11 Ser-tRNA(Ser) + 5 Thr-tRNA(Thr) + 9 Asp-tRNA(Asp) + 8 s_0428 + 13 s_0748 -> 638 H+ + 319 ADP + 638 phosphate + 319 GDP + 11 tRNA(Val), cytoplasmic + 6 tRNA(Ile), cytoplasmic + 9 tRNA(Leu), cytoplasmic + tRNA(Trp), cytoplasmic + 4 tRNA(Met), cytoplasmic + 4 tRNA(Cys), cytoplasmic + 5 tRNA(His), cytoplasmic + 6 tRNA(Tyr), cytoplasmic + 8 tRNA(Ala), cytoplasmic + 7 tRNA(Asn), cytoplasmic + 8 tRNA(Gln), cytoplasmic + 11 tRNA(Gly), cytoplasmic + 15 tRNA(Lys), cytoplasmic + 12 tRNA(Phe), cytoplasmic + 6 tRNA(Pro), cytoplasmic + 11 tRNA(Ser), cytoplasmic + 5 tRNA(Thr), cytoplasmic + 9 tRNA(Asp), cytoplasmic + KLMA 80301 peptide + 8 s_1583 + 13 s_1591 in the cytoplasm. r_KLMA_80301_peptide_translation, no gene assigned.
- 1361 ATP + 2722 H2O + 1361 GTP + 44 Val-tRNA(Val) + 35 Ile-tRNA(Ile) + 67 Leu-tRNA(Leu) + 8 Trp-tRNA(Trp) + 5 Met-tRNA(Met) + 3 Cys-tRNA(Cys) + 17 His-tRNA(His) + 25 Tyr-tRNA(Tyr) + 65 Ala-tRNA(Ala) + 32 Asn-tRNA(Asn) + 26 Gln-tRNA(Gln) + 60 Gly-tRNA(Gly) + 41 Lys-tRNA(Lys) + 31 Phe-tRNA(Phe) + 38 Pro-tRNA(Pro) + 52 Ser-tRNA(Ser) + 32 Thr-tRNA(Thr) + 35 Asp-tRNA(Asp) + 22 s_0428 + 42 s_0748 -> 2722 H+ + 1361 ADP + 2722 phosphate + 1361 GDP + 44 tRNA(Val), cytoplasmic + 35 tRNA(Ile), cytoplasmic + 67 tRNA(Leu), cytoplasmic + 8 tRNA(Trp), cytoplasmic + 5 tRNA(Met), cytoplasmic + 3 tRNA(Cys), cytoplasmic + 17 tRNA(His), cytoplasmic + 25 tRNA(Tyr), cytoplasmic + 65 tRNA(Ala), cytoplasmic + 32 tRNA(Asn), cytoplasmic + 26 tRNA(Gln), cytoplasmic + 60 tRNA(Gly), cytoplasmic + 41 tRNA(Lys), cytoplasmic + 31 tRNA(Phe), cytoplasmic + 38 tRNA(Pro), cytoplasmic + 52 tRNA(Ser), cytoplasmic + 32 tRNA(Thr), cytoplasmic + 35 tRNA(Asp), cytoplasmic + KLMA 80302 peptide + 22 s_1583 + 42 s_1591 in the cytoplasm. r_KLMA_80302_peptide_translation, no gene assigned.
- 705 ATP + 1410 H2O + 705 GTP + 36 Val-tRNA(Val) + 22 Ile-tRNA(Ile) + 23 Leu-tRNA(Leu) + 5 Trp-tRNA(Trp) + 8 Met-tRNA(Met) + 6 Cys-tRNA(Cys) + 6 His-tRNA(His) + 13 Tyr-tRNA(Tyr) + 38 Ala-tRNA(Ala) + 11 Asn-tRNA(Asn) + 9 Gln-tRNA(Gln) + 43 Gly-tRNA(Gly) + 30 Lys-tRNA(Lys) + 8 Phe-tRNA(Phe) + 15 Pro-tRNA(Pro) + 19 Ser-tRNA(Ser) + 15 Thr-tRNA(Thr) + 15 Asp-tRNA(Asp) + 6 s_0428 + 24 s_0748 -> 1410 H+ + 705 ADP + 1410 phosphate + 705 GDP + 36 tRNA(Val), cytoplasmic + 22 tRNA(Ile), cytoplasmic + 23 tRNA(Leu), cytoplasmic + 5 tRNA(Trp), cytoplasmic + 8 tRNA(Met), cytoplasmic + 6 tRNA(Cys), cytoplasmic + 6 tRNA(His), cytoplasmic + 13 tRNA(Tyr), cytoplasmic + 38 tRNA(Ala), cytoplasmic + 11 tRNA(Asn), cytoplasmic + 9 tRNA(Gln), cytoplasmic + 43 tRNA(Gly), cytoplasmic + 30 tRNA(Lys), cytoplasmic + 8 tRNA(Phe), cytoplasmic + 15 tRNA(Pro), cytoplasmic + 19 tRNA(Ser), cytoplasmic + 15 tRNA(Thr), cytoplasmic + 15 tRNA(Asp), cytoplasmic + KLMA 80306 peptide + 6 s_1583 + 24 s_1591 in the cytoplasm. r_KLMA_80306_peptide_translation, no gene assigned.
- 1335 ATP + 2670 H2O + 1335 GTP + 51 Val-tRNA(Val) + 36 Ile-tRNA(Ile) + 53 Leu-tRNA(Leu) + 7 Trp-tRNA(Trp) + 15 Met-tRNA(Met) + 5 Cys-tRNA(Cys) + 12 His-tRNA(His) + 20 Tyr-tRNA(Tyr) + 56 Ala-tRNA(Ala) + 22 Asn-tRNA(Asn) + 14 Gln-tRNA(Gln) + 40 Gly-tRNA(Gly) + 59 Lys-tRNA(Lys) + 32 Phe-tRNA(Phe) + 30 Pro-tRNA(Pro) + 39 Ser-tRNA(Ser) + 33 Thr-tRNA(Thr) + 40 Asp-tRNA(Asp) + 36 s_0428 + 67 s_0748 -> 2670 H+ + 1335 ADP + 2670 phosphate + 1335 GDP + 51 tRNA(Val), cytoplasmic + 36 tRNA(Ile), cytoplasmic + 53 tRNA(Leu), cytoplasmic + 7 tRNA(Trp), cytoplasmic + 15 tRNA(Met), cytoplasmic + 5 tRNA(Cys), cytoplasmic + 12 tRNA(His), cytoplasmic + 20 tRNA(Tyr), cytoplasmic + 56 tRNA(Ala), cytoplasmic + 22 tRNA(Asn), cytoplasmic + 14 tRNA(Gln), cytoplasmic + 40 tRNA(Gly), cytoplasmic + 59 tRNA(Lys), cytoplasmic + 32 tRNA(Phe), cytoplasmic + 30 tRNA(Pro), cytoplasmic + 39 tRNA(Ser), cytoplasmic + 33 tRNA(Thr), cytoplasmic + 40 tRNA(Asp), cytoplasmic + KLMA 80312 peptide + 36 s_1583 + 67 s_1591 in the cytoplasm. r_KLMA_80312_peptide_translation, no gene assigned.
- 1013 ATP + 2026 H2O + 1013 GTP + 42 Val-tRNA(Val) + 35 Ile-tRNA(Ile) + 47 Leu-tRNA(Leu) + 10 Trp-tRNA(Trp) + 9 Met-tRNA(Met) + 5 Cys-tRNA(Cys) + 14 His-tRNA(His) + 21 Tyr-tRNA(Tyr) + 27 Ala-tRNA(Ala) + 28 Asn-tRNA(Asn) + 19 Gln-tRNA(Gln) + 35 Gly-tRNA(Gly) + 31 Lys-tRNA(Lys) + 24 Phe-tRNA(Phe) + 20 Pro-tRNA(Pro) + 41 Ser-tRNA(Ser) + 20 Thr-tRNA(Thr) + 20 Asp-tRNA(Asp) + 18 s_0428 + 40 s_0748 -> 2026 H+ + 1013 ADP + 2026 phosphate + 1013 GDP + 42 tRNA(Val), cytoplasmic + 35 tRNA(Ile), cytoplasmic + 47 tRNA(Leu), cytoplasmic + 10 tRNA(Trp), cytoplasmic + 9 tRNA(Met), cytoplasmic + 5 tRNA(Cys), cytoplasmic + 14 tRNA(His), cytoplasmic + 21 tRNA(Tyr), cytoplasmic + 27 tRNA(Ala), cytoplasmic + 28 tRNA(Asn), cytoplasmic + 19 tRNA(Gln), cytoplasmic + 35 tRNA(Gly), cytoplasmic + 31 tRNA(Lys), cytoplasmic + 24 tRNA(Phe), cytoplasmic + 20 tRNA(Pro), cytoplasmic + 41 tRNA(Ser), cytoplasmic + 20 tRNA(Thr), cytoplasmic + 20 tRNA(Asp), cytoplasmic + KLMA 80317 peptide + 18 s_1583 + 40 s_1591 in the cytoplasm. r_KLMA_80317_peptide_translation, no gene assigned.
- 1143 ATP + 2286 H2O + 1143 GTP + 35 Val-tRNA(Val) + 34 Ile-tRNA(Ile) + 57 Leu-tRNA(Leu) + 7 Trp-tRNA(Trp) + 14 Met-tRNA(Met) + 3 Cys-tRNA(Cys) + 10 His-tRNA(His) + 26 Tyr-tRNA(Tyr) + 39 Ala-tRNA(Ala) + 26 Asn-tRNA(Asn) + 18 Gln-tRNA(Gln) + 40 Gly-tRNA(Gly) + 41 Lys-tRNA(Lys) + 20 Phe-tRNA(Phe) + 34 Pro-tRNA(Pro) + 40 Ser-tRNA(Ser) + 31 Thr-tRNA(Thr) + 32 Asp-tRNA(Asp) + 18 s_0428 + 46 s_0748 -> 2286 H+ + 1143 ADP + 2286 phosphate + 1143 GDP + 35 tRNA(Val), cytoplasmic + 34 tRNA(Ile), cytoplasmic + 57 tRNA(Leu), cytoplasmic + 7 tRNA(Trp), cytoplasmic + 14 tRNA(Met), cytoplasmic + 3 tRNA(Cys), cytoplasmic + 10 tRNA(His), cytoplasmic + 26 tRNA(Tyr), cytoplasmic + 39 tRNA(Ala), cytoplasmic + 26 tRNA(Asn), cytoplasmic + 18 tRNA(Gln), cytoplasmic + 40 tRNA(Gly), cytoplasmic + 41 tRNA(Lys), cytoplasmic + 20 tRNA(Phe), cytoplasmic + 34 tRNA(Pro), cytoplasmic + 40 tRNA(Ser), cytoplasmic + 31 tRNA(Thr), cytoplasmic + 32 tRNA(Asp), cytoplasmic + KLMA 80318 peptide + 18 s_1583 + 46 s_1591 in the cytoplasm. r_KLMA_80318_peptide_translation, no gene assigned.
- 127 ATP + 254 H2O + 127 GTP + 3 Val-tRNA(Val) + 6 Ile-tRNA(Ile) + 6 Leu-tRNA(Leu) + 2 Trp-tRNA(Trp) + 4 Met-tRNA(Met) + 2 His-tRNA(His) + 3 Tyr-tRNA(Tyr) + 5 Ala-tRNA(Ala) + 2 Asn-tRNA(Asn) + 3 Gln-tRNA(Gln) + 2 Gly-tRNA(Gly) + 6 Lys-tRNA(Lys) + 4 Phe-tRNA(Phe) + 7 Pro-tRNA(Pro) + 4 Ser-tRNA(Ser) + 3 s_0428 + s_0748 -> 254 H+ + 127 ADP + 254 phosphate + 127 GDP + 3 tRNA(Val), cytoplasmic + 6 tRNA(Ile), cytoplasmic + 6 tRNA(Leu), cytoplasmic + 2 tRNA(Trp), cytoplasmic + 4 tRNA(Met), cytoplasmic + 2 tRNA(His), cytoplasmic + 3 tRNA(Tyr), cytoplasmic + 5 tRNA(Ala), cytoplasmic + 2 tRNA(Asn), cytoplasmic + 3 tRNA(Gln), cytoplasmic + 2 tRNA(Gly), cytoplasmic + 6 tRNA(Lys), cytoplasmic + 4 tRNA(Phe), cytoplasmic + 7 tRNA(Pro), cytoplasmic + 4 tRNA(Ser), cytoplasmic + KLMA 80322 peptide + 3 s_1583 + s_1591 in the cytoplasm. r_KLMA_80322_peptide_translation, no gene assigned.
- 521 ATP + 1042 H2O + 521 GTP + 16 Val-tRNA(Val) + 26 Ile-tRNA(Ile) + 22 Leu-tRNA(Leu) + Trp-tRNA(Trp) + 5 Met-tRNA(Met) + Cys-tRNA(Cys) + 5 His-tRNA(His) + 10 Tyr-tRNA(Tyr) + 10 Ala-tRNA(Ala) + 13 Asn-tRNA(Asn) + 7 Gln-tRNA(Gln) + 7 Gly-tRNA(Gly) + 24 Lys-tRNA(Lys) + 14 Phe-tRNA(Phe) + 14 Pro-tRNA(Pro) + 15 Ser-tRNA(Ser) + 14 Thr-tRNA(Thr) + 15 Asp-tRNA(Asp) + 13 s_0428 + 28 s_0748 -> 1042 H+ + 521 ADP + 1042 phosphate + 521 GDP + 16 tRNA(Val), cytoplasmic + 26 tRNA(Ile), cytoplasmic + 22 tRNA(Leu), cytoplasmic + tRNA(Trp), cytoplasmic + 5 tRNA(Met), cytoplasmic + tRNA(Cys), cytoplasmic + 5 tRNA(His), cytoplasmic + 10 tRNA(Tyr), cytoplasmic + 10 tRNA(Ala), cytoplasmic + 13 tRNA(Asn), cytoplasmic + 7 tRNA(Gln), cytoplasmic + 7 tRNA(Gly), cytoplasmic + 24 tRNA(Lys), cytoplasmic + 14 tRNA(Phe), cytoplasmic + 14 tRNA(Pro), cytoplasmic + 15 tRNA(Ser), cytoplasmic + 14 tRNA(Thr), cytoplasmic + 15 tRNA(Asp), cytoplasmic + KLMA 80332 peptide + 13 s_1583 + 28 s_1591 in the cytoplasm. r_KLMA_80332_peptide_translation, no gene assigned.
- 307 ATP + 614 H2O + 307 GTP + 8 Val-tRNA(Val) + 11 Ile-tRNA(Ile) + 11 Leu-tRNA(Leu) + 2 Trp-tRNA(Trp) + 7 Met-tRNA(Met) + 5 Cys-tRNA(Cys) + 3 His-tRNA(His) + 7 Tyr-tRNA(Tyr) + 6 Ala-tRNA(Ala) + 5 Asn-tRNA(Asn) + 2 Gln-tRNA(Gln) + 20 Gly-tRNA(Gly) + 11 Lys-tRNA(Lys) + 3 Phe-tRNA(Phe) + 5 Pro-tRNA(Pro) + 7 Ser-tRNA(Ser) + 9 Thr-tRNA(Thr) + 9 Asp-tRNA(Asp) + 6 s_0428 + 16 s_0748 -> 614 H+ + 307 ADP + 614 phosphate + 307 GDP + 8 tRNA(Val), cytoplasmic + 11 tRNA(Ile), cytoplasmic + 11 tRNA(Leu), cytoplasmic + 2 tRNA(Trp), cytoplasmic + 7 tRNA(Met), cytoplasmic + 5 tRNA(Cys), cytoplasmic + 3 tRNA(His), cytoplasmic + 7 tRNA(Tyr), cytoplasmic + 6 tRNA(Ala), cytoplasmic + 5 tRNA(Asn), cytoplasmic + 2 tRNA(Gln), cytoplasmic + 20 tRNA(Gly), cytoplasmic + 11 tRNA(Lys), cytoplasmic + 3 tRNA(Phe), cytoplasmic + 5 tRNA(Pro), cytoplasmic + 7 tRNA(Ser), cytoplasmic + 9 tRNA(Thr), cytoplasmic + 9 tRNA(Asp), cytoplasmic + KLMA 80334 peptide + 6 s_1583 + 16 s_1591 in the cytoplasm. r_KLMA_80334_peptide_translation, no gene assigned.
- 1105 ATP + 2210 H2O + 1105 GTP + 31 Val-tRNA(Val) + 32 Ile-tRNA(Ile) + 57 Leu-tRNA(Leu) + 9 Trp-tRNA(Trp) + 15 Met-tRNA(Met) + 11 Cys-tRNA(Cys) + 13 His-tRNA(His) + 24 Tyr-tRNA(Tyr) + 24 Ala-tRNA(Ala) + 30 Asn-tRNA(Asn) + 23 Gln-tRNA(Gln) + 29 Gly-tRNA(Gly) + 40 Lys-tRNA(Lys) + 17 Phe-tRNA(Phe) + 22 Pro-tRNA(Pro) + 52 Ser-tRNA(Ser) + 25 Thr-tRNA(Thr) + 36 Asp-tRNA(Asp) + 24 s_0428 + 38 s_0748 -> 2210 H+ + 1105 ADP + 2210 phosphate + 1105 GDP + 31 tRNA(Val), cytoplasmic + 32 tRNA(Ile), cytoplasmic + 57 tRNA(Leu), cytoplasmic + 9 tRNA(Trp), cytoplasmic + 15 tRNA(Met), cytoplasmic + 11 tRNA(Cys), cytoplasmic + 13 tRNA(His), cytoplasmic + 24 tRNA(Tyr), cytoplasmic + 24 tRNA(Ala), cytoplasmic + 30 tRNA(Asn), cytoplasmic + 23 tRNA(Gln), cytoplasmic + 29 tRNA(Gly), cytoplasmic + 40 tRNA(Lys), cytoplasmic + 17 tRNA(Phe), cytoplasmic + 22 tRNA(Pro), cytoplasmic + 52 tRNA(Ser), cytoplasmic + 25 tRNA(Thr), cytoplasmic + 36 tRNA(Asp), cytoplasmic + KLMA 80336 peptide + 24 s_1583 + 38 s_1591 in the cytoplasm. r_KLMA_80336_peptide_translation, no gene assigned.
- 179 ATP + 358 H2O + 179 GTP + 10 Val-tRNA(Val) + 3 Ile-tRNA(Ile) + 10 Leu-tRNA(Leu) + 2 Met-tRNA(Met) + His-tRNA(His) + Tyr-tRNA(Tyr) + 10 Ala-tRNA(Ala) + 3 Asn-tRNA(Asn) + 5 Gln-tRNA(Gln) + 7 Gly-tRNA(Gly) + 8 Lys-tRNA(Lys) + 5 Phe-tRNA(Phe) + 3 Pro-tRNA(Pro) + 9 Ser-tRNA(Ser) + 3 Thr-tRNA(Thr) + 3 Asp-tRNA(Asp) + 4 s_0428 + 2 s_0748 -> 358 H+ + 179 ADP + 358 phosphate + 179 GDP + 10 tRNA(Val), cytoplasmic + 3 tRNA(Ile), cytoplasmic + 10 tRNA(Leu), cytoplasmic + 2 tRNA(Met), cytoplasmic + tRNA(His), cytoplasmic + tRNA(Tyr), cytoplasmic + 10 tRNA(Ala), cytoplasmic + 3 tRNA(Asn), cytoplasmic + 5 tRNA(Gln), cytoplasmic + 7 tRNA(Gly), cytoplasmic + 8 tRNA(Lys), cytoplasmic + 5 tRNA(Phe), cytoplasmic + 3 tRNA(Pro), cytoplasmic + 9 tRNA(Ser), cytoplasmic + 3 tRNA(Thr), cytoplasmic + 3 tRNA(Asp), cytoplasmic + KLMA 80337 peptide + 4 s_1583 + 2 s_1591 in the cytoplasm. r_KLMA_80337_peptide_translation, no gene assigned.
- 735 ATP + 1470 H2O + 735 GTP + 30 Val-tRNA(Val) + 21 Ile-tRNA(Ile) + 29 Leu-tRNA(Leu) + 4 Trp-tRNA(Trp) + 7 Met-tRNA(Met) + 11 Cys-tRNA(Cys) + 10 His-tRNA(His) + 13 Tyr-tRNA(Tyr) + 29 Ala-tRNA(Ala) + 11 Asn-tRNA(Asn) + 9 Gln-tRNA(Gln) + 36 Gly-tRNA(Gly) + 29 Lys-tRNA(Lys) + 15 Phe-tRNA(Phe) + 19 Pro-tRNA(Pro) + 22 Ser-tRNA(Ser) + 13 Thr-tRNA(Thr) + 17 Asp-tRNA(Asp) + 12 s_0428 + 30 s_0748 -> 1470 H+ + 735 ADP + 1470 phosphate + 735 GDP + 30 tRNA(Val), cytoplasmic + 21 tRNA(Ile), cytoplasmic + 29 tRNA(Leu), cytoplasmic + 4 tRNA(Trp), cytoplasmic + 7 tRNA(Met), cytoplasmic + 11 tRNA(Cys), cytoplasmic + 10 tRNA(His), cytoplasmic + 13 tRNA(Tyr), cytoplasmic + 29 tRNA(Ala), cytoplasmic + 11 tRNA(Asn), cytoplasmic + 9 tRNA(Gln), cytoplasmic + 36 tRNA(Gly), cytoplasmic + 29 tRNA(Lys), cytoplasmic + 15 tRNA(Phe), cytoplasmic + 19 tRNA(Pro), cytoplasmic + 22 tRNA(Ser), cytoplasmic + 13 tRNA(Thr), cytoplasmic + 17 tRNA(Asp), cytoplasmic + KLMA 80339 peptide + 12 s_1583 + 30 s_1591 in the cytoplasm. r_KLMA_80339_peptide_translation, no gene assigned.
- 1017 ATP + 2034 H2O + 1017 GTP + 32 Val-tRNA(Val) + 37 Ile-tRNA(Ile) + 41 Leu-tRNA(Leu) + 2 Trp-tRNA(Trp) + 16 Met-tRNA(Met) + 7 Cys-tRNA(Cys) + 15 His-tRNA(His) + 20 Tyr-tRNA(Tyr) + 35 Ala-tRNA(Ala) + 17 Asn-tRNA(Asn) + 27 Gln-tRNA(Gln) + 30 Gly-tRNA(Gly) + 37 Lys-tRNA(Lys) + 18 Phe-tRNA(Phe) + 28 Pro-tRNA(Pro) + 31 Ser-tRNA(Ser) + 31 Thr-tRNA(Thr) + 30 Asp-tRNA(Asp) + 19 s_0428 + 35 s_0748 -> 2034 H+ + 1017 ADP + 2034 phosphate + 1017 GDP + 32 tRNA(Val), cytoplasmic + 37 tRNA(Ile), cytoplasmic + 41 tRNA(Leu), cytoplasmic + 2 tRNA(Trp), cytoplasmic + 16 tRNA(Met), cytoplasmic + 7 tRNA(Cys), cytoplasmic + 15 tRNA(His), cytoplasmic + 20 tRNA(Tyr), cytoplasmic + 35 tRNA(Ala), cytoplasmic + 17 tRNA(Asn), cytoplasmic + 27 tRNA(Gln), cytoplasmic + 30 tRNA(Gly), cytoplasmic + 37 tRNA(Lys), cytoplasmic + 18 tRNA(Phe), cytoplasmic + 28 tRNA(Pro), cytoplasmic + 31 tRNA(Ser), cytoplasmic + 31 tRNA(Thr), cytoplasmic + 30 tRNA(Asp), cytoplasmic + KLMA 80344 peptide + 19 s_1583 + 35 s_1591 in the cytoplasm. r_KLMA_80344_peptide_translation, no gene assigned.
- 1539 ATP + 3078 H2O + 1539 GTP + 67 Val-tRNA(Val) + 39 Ile-tRNA(Ile) + 68 Leu-tRNA(Leu) + 10 Trp-tRNA(Trp) + 10 Met-tRNA(Met) + 3 Cys-tRNA(Cys) + 11 His-tRNA(His) + 27 Tyr-tRNA(Tyr) + 65 Ala-tRNA(Ala) + 36 Asn-tRNA(Asn) + 36 Gln-tRNA(Gln) + 39 Gly-tRNA(Gly) + 60 Lys-tRNA(Lys) + 37 Phe-tRNA(Phe) + 42 Pro-tRNA(Pro) + 46 Ser-tRNA(Ser) + 37 Thr-tRNA(Thr) + 46 Asp-tRNA(Asp) + 34 s_0428 + 56 s_0748 -> 3078 H+ + 1539 ADP + 3078 phosphate + 1539 GDP + 67 tRNA(Val), cytoplasmic + 39 tRNA(Ile), cytoplasmic + 68 tRNA(Leu), cytoplasmic + 10 tRNA(Trp), cytoplasmic + 10 tRNA(Met), cytoplasmic + 3 tRNA(Cys), cytoplasmic + 11 tRNA(His), cytoplasmic + 27 tRNA(Tyr), cytoplasmic + 65 tRNA(Ala), cytoplasmic + 36 tRNA(Asn), cytoplasmic + 36 tRNA(Gln), cytoplasmic + 39 tRNA(Gly), cytoplasmic + 60 tRNA(Lys), cytoplasmic + 37 tRNA(Phe), cytoplasmic + 42 tRNA(Pro), cytoplasmic + 46 tRNA(Ser), cytoplasmic + 37 tRNA(Thr), cytoplasmic + 46 tRNA(Asp), cytoplasmic + KLMA 80348 peptide + 34 s_1583 + 56 s_1591 in the cytoplasm. r_KLMA_80348_peptide_translation, no gene assigned.
- 647 ATP + 1294 H2O + 647 GTP + 21 Val-tRNA(Val) + 30 Ile-tRNA(Ile) + 33 Leu-tRNA(Leu) + 9 Met-tRNA(Met) + 6 Cys-tRNA(Cys) + 12 His-tRNA(His) + 7 Tyr-tRNA(Tyr) + 31 Ala-tRNA(Ala) + 17 Asn-tRNA(Asn) + 11 Gln-tRNA(Gln) + 17 Gly-tRNA(Gly) + 15 Lys-tRNA(Lys) + 7 Phe-tRNA(Phe) + 10 Pro-tRNA(Pro) + 22 Ser-tRNA(Ser) + 20 Thr-tRNA(Thr) + 22 Asp-tRNA(Asp) + 15 s_0428 + 18 s_0748 -> 1294 H+ + 647 ADP + 1294 phosphate + 647 GDP + 21 tRNA(Val), cytoplasmic + 30 tRNA(Ile), cytoplasmic + 33 tRNA(Leu), cytoplasmic + 9 tRNA(Met), cytoplasmic + 6 tRNA(Cys), cytoplasmic + 12 tRNA(His), cytoplasmic + 7 tRNA(Tyr), cytoplasmic + 31 tRNA(Ala), cytoplasmic + 17 tRNA(Asn), cytoplasmic + 11 tRNA(Gln), cytoplasmic + 17 tRNA(Gly), cytoplasmic + 15 tRNA(Lys), cytoplasmic + 7 tRNA(Phe), cytoplasmic + 10 tRNA(Pro), cytoplasmic + 22 tRNA(Ser), cytoplasmic + 20 tRNA(Thr), cytoplasmic + 22 tRNA(Asp), cytoplasmic + KLMA 80361 peptide + 15 s_1583 + 18 s_1591 in the cytoplasm. r_KLMA_80361_peptide_translation, no gene assigned.
- 1303 ATP + 2606 H2O + 1303 GTP + 44 Val-tRNA(Val) + 38 Ile-tRNA(Ile) + 47 Leu-tRNA(Leu) + Trp-tRNA(Trp) + 7 Met-tRNA(Met) + 2 Cys-tRNA(Cys) + 5 His-tRNA(His) + 12 Tyr-tRNA(Tyr) + 65 Ala-tRNA(Ala) + 32 Asn-tRNA(Asn) + 18 Gln-tRNA(Gln) + 55 Gly-tRNA(Gly) + 50 Lys-tRNA(Lys) + 28 Phe-tRNA(Phe) + 28 Pro-tRNA(Pro) + 42 Ser-tRNA(Ser) + 49 Thr-tRNA(Thr) + 45 Asp-tRNA(Asp) + 29 s_0428 + 54 s_0748 -> 2606 H+ + 1303 ADP + 2606 phosphate + 1303 GDP + 44 tRNA(Val), cytoplasmic + 38 tRNA(Ile), cytoplasmic + 47 tRNA(Leu), cytoplasmic + tRNA(Trp), cytoplasmic + 7 tRNA(Met), cytoplasmic + 2 tRNA(Cys), cytoplasmic + 5 tRNA(His), cytoplasmic + 12 tRNA(Tyr), cytoplasmic + 65 tRNA(Ala), cytoplasmic + 32 tRNA(Asn), cytoplasmic + 18 tRNA(Gln), cytoplasmic + 55 tRNA(Gly), cytoplasmic + 50 tRNA(Lys), cytoplasmic + 28 tRNA(Phe), cytoplasmic + 28 tRNA(Pro), cytoplasmic + 42 tRNA(Ser), cytoplasmic + 49 tRNA(Thr), cytoplasmic + 45 tRNA(Asp), cytoplasmic + KLMA 80367 peptide + 29 s_1583 + 54 s_1591 in the cytoplasm. r_KLMA_80367_peptide_translation, no gene assigned.
- 2149 ATP + 4298 H2O + 2149 GTP + 83 Val-tRNA(Val) + 71 Ile-tRNA(Ile) + 97 Leu-tRNA(Leu) + 22 Trp-tRNA(Trp) + 17 Met-tRNA(Met) + 11 Cys-tRNA(Cys) + 21 His-tRNA(His) + 49 Tyr-tRNA(Tyr) + 57 Ala-tRNA(Ala) + 45 Asn-tRNA(Asn) + 20 Gln-tRNA(Gln) + 54 Gly-tRNA(Gly) + 95 Lys-tRNA(Lys) + 50 Phe-tRNA(Phe) + 52 Pro-tRNA(Pro) + 61 Ser-tRNA(Ser) + 63 Thr-tRNA(Thr) + 75 Asp-tRNA(Asp) + 46 s_0428 + 85 s_0748 -> 4298 H+ + 2149 ADP + 4298 phosphate + 2149 GDP + 83 tRNA(Val), cytoplasmic + 71 tRNA(Ile), cytoplasmic + 97 tRNA(Leu), cytoplasmic + 22 tRNA(Trp), cytoplasmic + 17 tRNA(Met), cytoplasmic + 11 tRNA(Cys), cytoplasmic + 21 tRNA(His), cytoplasmic + 49 tRNA(Tyr), cytoplasmic + 57 tRNA(Ala), cytoplasmic + 45 tRNA(Asn), cytoplasmic + 20 tRNA(Gln), cytoplasmic + 54 tRNA(Gly), cytoplasmic + 95 tRNA(Lys), cytoplasmic + 50 tRNA(Phe), cytoplasmic + 52 tRNA(Pro), cytoplasmic + 61 tRNA(Ser), cytoplasmic + 63 tRNA(Thr), cytoplasmic + 75 tRNA(Asp), cytoplasmic + KLMA 80369 peptide + 46 s_1583 + 85 s_1591 in the cytoplasm. r_KLMA_80369_peptide_translation, no gene assigned.
- 1081 ATP + 2162 H2O + 1081 GTP + 25 Val-tRNA(Val) + 36 Ile-tRNA(Ile) + 71 Leu-tRNA(Leu) + 3 Trp-tRNA(Trp) + 10 Met-tRNA(Met) + 6 Cys-tRNA(Cys) + 13 His-tRNA(His) + 22 Tyr-tRNA(Tyr) + 20 Ala-tRNA(Ala) + 44 Asn-tRNA(Asn) + 21 Gln-tRNA(Gln) + 21 Gly-tRNA(Gly) + 46 Lys-tRNA(Lys) + 21 Phe-tRNA(Phe) + 23 Pro-tRNA(Pro) + 38 Ser-tRNA(Ser) + 28 Thr-tRNA(Thr) + 38 Asp-tRNA(Asp) + 22 s_0428 + 32 s_0748 -> 2162 H+ + 1081 ADP + 2162 phosphate + 1081 GDP + 25 tRNA(Val), cytoplasmic + 36 tRNA(Ile), cytoplasmic + 71 tRNA(Leu), cytoplasmic + 3 tRNA(Trp), cytoplasmic + 10 tRNA(Met), cytoplasmic + 6 tRNA(Cys), cytoplasmic + 13 tRNA(His), cytoplasmic + 22 tRNA(Tyr), cytoplasmic + 20 tRNA(Ala), cytoplasmic + 44 tRNA(Asn), cytoplasmic + 21 tRNA(Gln), cytoplasmic + 21 tRNA(Gly), cytoplasmic + 46 tRNA(Lys), cytoplasmic + 21 tRNA(Phe), cytoplasmic + 23 tRNA(Pro), cytoplasmic + 38 tRNA(Ser), cytoplasmic + 28 tRNA(Thr), cytoplasmic + 38 tRNA(Asp), cytoplasmic + KLMA 80375 peptide + 22 s_1583 + 32 s_1591 in the cytoplasm. r_KLMA_80375_peptide_translation, no gene assigned.
- 941 ATP + 1882 H2O + 941 GTP + 48 Val-tRNA(Val) + 29 Ile-tRNA(Ile) + 56 Leu-tRNA(Leu) + 13 Trp-tRNA(Trp) + 17 Met-tRNA(Met) + 8 Cys-tRNA(Cys) + 10 His-tRNA(His) + 26 Tyr-tRNA(Tyr) + 34 Ala-tRNA(Ala) + 19 Asn-tRNA(Asn) + 15 Gln-tRNA(Gln) + 13 Gly-tRNA(Gly) + 21 Lys-tRNA(Lys) + 28 Phe-tRNA(Phe) + 25 Pro-tRNA(Pro) + 31 Ser-tRNA(Ser) + 26 Thr-tRNA(Thr) + 13 Asp-tRNA(Asp) + 17 s_0428 + 21 s_0748 -> 1882 H+ + 941 ADP + 1882 phosphate + 941 GDP + 48 tRNA(Val), cytoplasmic + 29 tRNA(Ile), cytoplasmic + 56 tRNA(Leu), cytoplasmic + 13 tRNA(Trp), cytoplasmic + 17 tRNA(Met), cytoplasmic + 8 tRNA(Cys), cytoplasmic + 10 tRNA(His), cytoplasmic + 26 tRNA(Tyr), cytoplasmic + 34 tRNA(Ala), cytoplasmic + 19 tRNA(Asn), cytoplasmic + 15 tRNA(Gln), cytoplasmic + 13 tRNA(Gly), cytoplasmic + 21 tRNA(Lys), cytoplasmic + 28 tRNA(Phe), cytoplasmic + 25 tRNA(Pro), cytoplasmic + 31 tRNA(Ser), cytoplasmic + 26 tRNA(Thr), cytoplasmic + 13 tRNA(Asp), cytoplasmic + KLMA 80379 peptide + 17 s_1583 + 21 s_1591 in the cytoplasm. r_KLMA_80379_peptide_translation, no gene assigned.
- 1131 ATP + 2262 H2O + 1131 GTP + 34 Val-tRNA(Val) + 46 Ile-tRNA(Ile) + 55 Leu-tRNA(Leu) + 8 Trp-tRNA(Trp) + 22 Met-tRNA(Met) + 15 Cys-tRNA(Cys) + 6 His-tRNA(His) + 19 Tyr-tRNA(Tyr) + 43 Ala-tRNA(Ala) + 30 Asn-tRNA(Asn) + 12 Gln-tRNA(Gln) + 43 Gly-tRNA(Gly) + 30 Lys-tRNA(Lys) + 49 Phe-tRNA(Phe) + 18 Pro-tRNA(Pro) + 40 Ser-tRNA(Ser) + 43 Thr-tRNA(Thr) + 16 Asp-tRNA(Asp) + 14 s_0428 + 22 s_0748 -> 2262 H+ + 1131 ADP + 2262 phosphate + 1131 GDP + 34 tRNA(Val), cytoplasmic + 46 tRNA(Ile), cytoplasmic + 55 tRNA(Leu), cytoplasmic + 8 tRNA(Trp), cytoplasmic + 22 tRNA(Met), cytoplasmic + 15 tRNA(Cys), cytoplasmic + 6 tRNA(His), cytoplasmic + 19 tRNA(Tyr), cytoplasmic + 43 tRNA(Ala), cytoplasmic + 30 tRNA(Asn), cytoplasmic + 12 tRNA(Gln), cytoplasmic + 43 tRNA(Gly), cytoplasmic + 30 tRNA(Lys), cytoplasmic + 49 tRNA(Phe), cytoplasmic + 18 tRNA(Pro), cytoplasmic + 40 tRNA(Ser), cytoplasmic + 43 tRNA(Thr), cytoplasmic + 16 tRNA(Asp), cytoplasmic + KLMA 80389 peptide + 14 s_1583 + 22 s_1591 in the cytoplasm. r_KLMA_80389_peptide_translation, no gene assigned.